A KEGG organism pathway
Organism: Enterococcus faecium ATCC 8459 = NRRL B-2354 (Prokaryotes > Bacteria > Bacilli > Enterococcus)
The steps and any description are KEGG's general ones. This genome's genes are matched to them by orthology.

[Interactions and regulation (reference wiring, genes placed by orthology)]
M7W_1438 [ptsI] activates M7W_1437 [ptsH] by phosphorylation.
M7W_1437 [ptsH] activates M7W_1488 [crr], M7W_1486 [nagE]/M7W_2639 [nagE], M7W_1104 [scrA]/M7W_822 [scrA], M7W_1005 [bglF] group (M7W_1005 [bglF], M7W_1540 [bglF], M7W_2212 [bglF], M7W_546 [bglF], M7W_613 [bglF], M7W_787 [bglF]), the complex of M7W_365 [treB] + M7W_1488 [crr], the complex of M7W_126 [lacE]/M7W_254 [lacE] + M7W_125 [lacF]/M7W_253 [lacF], the complex of M7W_1566 [celB] group (M7W_1566 [celB], M7W_2085 [celB], M7W_2373 [celB], M7W_2528 [celB], M7W_500 [celB], M7W_504 [celB]) + M7W_2087 [celA] group (M7W_2087 [celA], M7W_2532 [celA], M7W_502 [celA], M7W_966 [celA]) + M7W_2086 [celC]/M7W_2530 [celC]/M7W_503 [celC], M7W_1511 [cmtB] group (M7W_1511 [cmtB], M7W_2328 [cmtB], M7W_2333 [cmtB], M7W_1512 [mtlA], M7W_2329 [mtlA], M7W_2335 [mtlA]), the complex of M7W_2127 [manZ] + M7W_2128 [manY] + M7W_1993 [manXa]/M7W_1995 [manX], the complex of M7W_2010 [srlB]/M7W_2345 [srlB] + M7W_2011 [srlA], the complex of M7W_1559 [gatB] + M7W_1560 [gatC] + M7W_1558 [gatA], the complex of M7W_1497 [ulaA]/M7W_1887 [ulaA]/M7W_534 [ulaA] + M7W_1496 [ulaC]/M7W_210 [ulaC] + M7W_1498 [ulaB] group (M7W_1498 [ulaB], M7W_1888 [ulaB], M7W_199 [ulaB], M7W_209 [ulaB], M7W_533 [ulaB]), the complex of M7W_1996 [dgaD] + M7W_1997 [dgaC], the complex of M7W_2266 [gfrD] + M7W_2267 [gfrC] + M7W_2268 [gfrB] + M7W_2269 [gfrA] and M7W_1550 [manP] by phosphorylation.
M7W_1488 [crr] is linked to D-Glucose 6-phosphate (relation type not given).
The complex of M7W_2127 [manZ] + M7W_2128 [manY] + M7W_1993 [manXa]/M7W_1995 [manX] is linked to D-Mannose 6-phosphate (relation type not given).
M7W_1486 [nagE]/M7W_2639 [nagE] is linked to N-Acetyl-D-glucosamine 6-phosphate (relation type not given).
M7W_1488 [crr] is linked to Maltose 6'-phosphate/D-Glucose 6-phosphate (relation type not given).
The complex of M7W_2266 [gfrD] + M7W_2267 [gfrC] + M7W_2268 [gfrB] + M7W_2269 [gfrA] is linked to Fructoselysine 6-phosphate/Glucoselysine-6-phosphate (relation type not given).
M7W_1005 [bglF] group is linked to Arbutin 6-phosphate/Salicin 6-phosphate (relation type not given).
M7W_1104 [scrA]/M7W_822 [scrA] is linked to Sucrose 6-phosphate (relation type not given).
M7W_1488 [crr] is linked to Arbutin 6-phosphate/Salicin 6-phosphate/6-Phospho-beta-D-glucosyl-(1,4)-D-glucose (relation type not given).
M7W_1488 [crr] is linked to N-Acetylmuramic acid 6-phosphate (relation type not given).
The complex of M7W_365 [treB] + M7W_1488 [crr] is linked to alpha,alpha'-Trehalose 6-phosphate (relation type not given).
The complex of M7W_1996 [dgaD] + M7W_1997 [dgaC] is linked to D-Glucosaminate-6-phosphate (relation type not given).
The complex of M7W_1559 [gatB] + M7W_1560 [gatC] + M7W_1558 [gatA] is linked to Galactitol 1-phosphate (relation type not given).
The complex of M7W_2010 [srlB]/M7W_2345 [srlB] + M7W_2011 [srlA] is linked to Sorbitol 6-phosphate (relation type not given).
M7W_1550 [manP] activates D-Mannose 6-phosphate by phosphorylation.
M7W_1511 [cmtB] group is linked to D-Mannitol 1-phosphate (relation type not given).
The complex of M7W_126 [lacE]/M7W_254 [lacE] + M7W_125 [lacF]/M7W_253 [lacF] is linked to Lactose 6'-phosphate (relation type not given).
The complex of M7W_1497 [ulaA]/M7W_1887 [ulaA]/M7W_534 [ulaA] + M7W_1496 [ulaC]/M7W_210 [ulaC] + M7W_1498 [ulaB] group is linked to L-Ascorbate 6-phosphate (relation type not given).
The complex of M7W_1566 [celB] group + M7W_2087 [celA] group + M7W_2086 [celC]/M7W_2530 [celC]/M7W_503 [celC] is linked to N,N'-Diacetylchitobiose 6'-phosphate/6-Phospho-beta-D-glucosyl-(1,4)-D-glucose (relation type not given).
M7W_1437 [ptsH] activates M7W_1041 [fruA] group (M7W_1041 [fruA], M7W_1257 [fruA], M7W_2172 [fruA], M7W_2173 [fruB]) by phosphorylation.
D-Glucose is linked to M7W_1488 [crr] (relation type not given).
D-Mannose is linked to the complex of M7W_2127 [manZ] + M7W_2128 [manY] + M7W_1993 [manXa]/M7W_1995 [manX] (relation type not given).
M7W_1256 [fruK] is linked to beta-D-Fructose 1,6-bisphosphate (relation type not given).
N-Acetyl-D-glucosamine is linked to M7W_1486 [nagE]/M7W_2639 [nagE] (relation type not given).
Maltose/D-Glucose is linked to M7W_1488 [crr] (relation type not given).
Fructoselysine/Glucoselysine is linked to the complex of M7W_2266 [gfrD] + M7W_2267 [gfrC] + M7W_2268 [gfrB] + M7W_2269 [gfrA] (relation type not given).
Sucrose is linked to M7W_1104 [scrA]/M7W_822 [scrA] (relation type not given).
Arbutin/Salicin is linked to M7W_1005 [bglF] group (relation type not given).
Arbutin/Salicin/Cellobiose is linked to M7W_1488 [crr] (relation type not given).
alpha,alpha-Trehalose is linked to the complex of M7W_365 [treB] + M7W_1488 [crr] (relation type not given).
N-Acetylmuramate is linked to M7W_1488 [crr] (relation type not given).
D-Sorbitol is linked to the complex of M7W_2010 [srlB]/M7W_2345 [srlB] + M7W_2011 [srlA] (relation type not given).
Galactitol is linked to the complex of M7W_1559 [gatB] + M7W_1560 [gatC] + M7W_1558 [gatA] (relation type not given).
2-Amino-2-deoxy-D-gluconate is linked to the complex of M7W_1996 [dgaD] + M7W_1997 [dgaC] (relation type not given).
Lactose is linked to the complex of M7W_126 [lacE]/M7W_254 [lacE] + M7W_125 [lacF]/M7W_253 [lacF] (relation type not given).
Mannitol is linked to M7W_1511 [cmtB] group (relation type not given).
D-Mannose activates M7W_1550 [manP] by phosphorylation.
Ascorbate is linked to the complex of M7W_1497 [ulaA]/M7W_1887 [ulaA]/M7W_534 [ulaA] + M7W_1496 [ulaC]/M7W_210 [ulaC] + M7W_1498 [ulaB] group (relation type not given).
Cellobiose/Chitobiose is linked to the complex of M7W_1566 [celB] group + M7W_2087 [celA] group + M7W_2086 [celC]/M7W_2530 [celC]/M7W_503 [celC] (relation type not given).

[Genes]
M7W_1438: Phosphoenolpyruvate-protein phosphotransferase of PTS system [K08483; EC 2.7.3.9]
M7W_1437: Phosphocarrier protein of PTS system [K02784]
M7W_1488: PTS system, N-acetylglucosamine-specific IIA, IIB, IIC component [K02777; EC 2.7.1.-]
M7W_1486: PTS system, N-acetylglucosamine-specific IIA, IIB, IIC component [K02804; EC 2.7.1.193]
M7W_2639: PTS system, N-acetylglucosamine-specific IIA, IIB, IIC component [K02804; EC 2.7.1.193]
M7W_584: PTS system, maltose and glucose-specific IIA, IIB, IIC component [K20108; EC 2.7.1.208]
M7W_1104: PTS system, sucrose-specific IIA, IIB, IIC component [K02810; EC 2.7.1.211]
M7W_822: PTS system, sucrose-specific IIB, IIC component [K02810; EC 2.7.1.211]
M7W_1005: PTS system, beta-glucoside-specific IIA, IIB, IIC component [K02757; EC 2.7.1.-]
M7W_1540: PTS system, beta-glucoside-specific IIA, IIB, IIC component [K02757; EC 2.7.1.-]
M7W_2212: PTS system, beta-glucoside-specific IIA, IIB, IIC component [K02757; EC 2.7.1.-]
M7W_546: PTS system, beta-glucoside-specific IIA, IIB, IIC component [K02757; EC 2.7.1.-]
M7W_613: PTS system, beta-glucoside-specific IIA, IIB, IIC component [K02757; EC 2.7.1.-]
M7W_787: PTS system, beta-glucoside-specific IIA, IIB, IIC component [K02757; EC 2.7.1.-]
M7W_365: PTS system, trehalose-specific IIB component, PTS system, trehalose-specific IIC component [K02819; EC 2.7.1.201]
M7W_1550: PTS system, mannose-specific IIA, IIB, IIC component [K25814; EC 2.7.1.191]
M7W_1511: PTS system, mannitol-specific cryptic IIA component [K02798; EC 2.7.1.197]
M7W_2328: PTS system, mannitol-specific IIA component [K02798; EC 2.7.1.197]
M7W_2333: PTS system, mannitol-specific IIA component [K02798; EC 2.7.1.197]
M7W_1512: PTS system, mannitol-specific cryptic IIB, IIC component [K02800; EC 2.7.1.197]
M7W_2329: PTS system, mannitol-specific IIB component, PTS system, mannitol-specific IIC component [K02800; EC 2.7.1.197]
M7W_2335: PTS system, mannitol-specific IIB component, PTS system, mannitol-specific IIC component [K02800; EC 2.7.1.197]
M7W_125: PTS system, lactose-specific IIA component [K02786; EC 2.7.1.207]
M7W_253: PTS system, lactose-specific IIA component [K02786; EC 2.7.1.207]
M7W_126: PTS system, lactose-specific IIB component, PTS system, lactose-specific IIC component [K02788; EC 2.7.1.207]
M7W_254: PTS system, lactose-specific IIB component, PTS system, lactose-specific IIC component [K02788; EC 2.7.1.207]
M7W_2086: PTS system, cellobiose-specific IIA component [K02759; EC 2.7.1.196, 2.7.1.205]
M7W_2530: PTS system, cellobiose-specific IIA component [K02759; EC 2.7.1.196, 2.7.1.205]
M7W_503: PTS system, cellobiose-specific IIA component [K02759; EC 2.7.1.196, 2.7.1.205]
M7W_2087: PTS system, cellobiose-specific IIB component [K02760; EC 2.7.1.196, 2.7.1.205]
M7W_2532: PTS system, cellobiose-specific IIB component [K02760; EC 2.7.1.196, 2.7.1.205]
M7W_502: PTS system, cellobiose-specific IIB component [K02760; EC 2.7.1.196, 2.7.1.205]
M7W_966: PTS system, cellobiose-specific IIB component [K02760; EC 2.7.1.196, 2.7.1.205]
M7W_1566: PTS system, cellobiose-specific IIC component [K02761]
M7W_2085: PTS system, cellobiose-specific IIC component [K02761]
M7W_2373: PTS system, cellobiose-specific IIC component [K02761]
M7W_2528: PTS system, cellobiose-specific IIC component [K02761]
M7W_500: PTS system, cellobiose-specific IIC component [K02761]
M7W_504: PTS system, cellobiose-specific IIC component [K02761]
M7W_1993: PTS system, mannose-specific IIB component, PTS system, mannose-specific IIA component [K02793; EC 2.7.1.191]
M7W_1995: PTS system, mannose-specific IIAB component [K02794; EC 2.7.1.191]
M7W_2128: PTS system, mannose-specific IIC component [K02795]
M7W_2127: PTS system, mannose-specific IID component [K02796]
M7W_2269: PTS system, mannose-specific IIA component [K19506; EC 2.7.1.-]
M7W_2268: PTS system, mannose-specific IIB component [K19507; EC 2.7.1.-]
M7W_2267: PTS system, mannose-specific IIC component [K19508]
M7W_2266: PTS system, mannose-specific IID component [K19509]
M7W_1997: PTS system, gluconate-specific IIC component [K17466]
M7W_1996: PTS system, gluconate-specific IID component [K17467]
M7W_2010: PTS system, glucitol, sorbitol-specific IIA component [K02781; EC 2.7.1.198]
M7W_2345: PTS system, glucitol, sorbitol-specific IIA component [K02781; EC 2.7.1.198]
M7W_2011: PTS system, glucitol, sorbitol-specific IIC component [K02783]
M7W_1558: PTS system, galactitol-specific IIA component [K02773; EC 2.7.1.200]
M7W_1559: PTS system, galactitol-specific IIB component [K02774; EC 2.7.1.200]
M7W_1560: PTS system, galactitol-specific IIC component [K02775]
M7W_1496: Ascorbate-specific PTS system, EIIA component [K02821; EC 2.7.1.194]
M7W_210: transcriptional antiterminator, BglG family [K02821; EC 2.7.1.194]
M7W_1498: Ascorbate-specific PTS system, EIIB component [K02822; EC 2.7.1.194]
M7W_1888: PTS system, IIB component, putative [K02822; EC 2.7.1.194]
M7W_199: phosphotransferase system, B component [K02822; EC 2.7.1.194]
M7W_209: putative PTS system, IIb component [K02822; EC 2.7.1.194]
M7W_533: PTS sysytem, mannitol-specific enzyme II, B component [K02822; EC 2.7.1.194]
M7W_1497: Ascorbate-specific PTS system, EIIC component [K03475]
M7W_1887: Putative integral membrane protein [K03475]
M7W_534: Putative integral membrane protein [K03475]
M7W_1041: PTS system, galactose-inducible IIB component, PTS system, galactose-inducible IIC component [K02770; EC 2.7.1.202]
M7W_1257: PTS system, fructose-specific IIA, IIB, IIC component [K02770; EC 2.7.1.202]
M7W_2172: PTS system, fructose-specific IIBC component (EIIBC-Fru) [K02770; EC 2.7.1.202]
M7W_2173: PTS system, fructose-specific IIA component [K02768; EC 2.7.1.202]
M7W_1256: Tagatose-6-phosphate kinase, 1-phosphofructokinase [K00882; EC 2.7.1.56]

The pathway described above: Phosphotransferase system (PTS) - Enterococcus faecium ATCC 8459 = NRRL B-2354
KEGG pathway efm02060
Class: Environmental Information Processing > Membrane transport
